One subsystem of 1437007.3 (emmamglass/Bacterial_Pathogens_GENRE_Database), a genome-scale metabolic model of Streptococcus pyogenes STAB902: 3 reactions and 4 genes.
The model file names no subsystems; reactions are grouped by the subsystem or pathway that their identifiers have in BiGG, VMH, KEGG or MetaCyc, so a group may be only a fragment of its pathway.
The model names genes by KEGG entries, such as spg:SpyM3_0664. These are probably homologs, not this organism's own genes.

1. Aminomethyltransferase, EC 1.4.4.2, 1.8.1.4, 2.1.2.10
   NAD + Glycine + Tetrahydrofolate <-> 5-10-Methylenetetrahydrofolate + NADH + CO2 + NH3  (cytosol)
   Genes: spg:SpyM3_0664 or spz:M5005_Spy0931

2. Phosphoglycolate Phosphatase, Glyoxysomal, EC 3.1.3.18
   2-Phosphoglycolate + H2O -> Glycolate + Phosphate  (cytosol)
   Genes: orn:DV701_13055

3. 2-Keto-4-Hydroxyglutaric Aldolase, EC 4.1.3.16, 4.1.3.42
   4-Hydroxy-2-oxoglutarate <-> Glyoxalate + Pyruvate  (cytosol)
   Genes: spg:SpyM3_0451

Subsystem: Glyoxylate and dicarboxylate metabolism